Inorganic Ion Transport and Metabolism in Thermoanaerobacterium xylanolyticum LX-11
Subsystem of KBase model GCF_000189775.2, a genome-scale metabolic model of Thermoanaerobacterium xylanolyticum LX-11. It holds 8 reactions and 13 genes.
The model file names no subsystems; reactions are grouped by the subsystem or pathway that their identifiers have in BiGG, VMH, KEGG or MetaCyc, so a group may be only a fragment of its pathway.

- H2O [cytosol] + ATP [cytosol] + Cd2+ [cytosol] -> ADP [cytosol] + Phosphate [cytosol] + H+ [cytosol] + Cd2+ [extracellular space]. Cadmium-translocating P-type ATPase (EC 3.6.3.3, 3.6.3.46, 3.A.3.-.-), encoded by THEXY_RS03170 and THEXY_RS02945.
- H2O [cytosol] + ATP [cytosol] + Fe2+ [extracellular space] -> ADP [cytosol] + Phosphate [cytosol] + H+ [cytosol] + Fe2+ [cytosol]. iron (II) transport via ABC system, encoded by THEXY_RS10050.
- H2O [cytosol] + ATP [cytosol] + Phosphate [extracellular space] <-> ADP [cytosol] + 2 Phosphate [cytosol] + H+ [cytosol]. phosphate-transporting ATPase (EC 3.6.3.27, 3.A.1.7.-, 7.3.2.1), encoded by THEXY_RS05575 and THEXY_RS05560 and THEXY_RS05565 and THEXY_RS05570.
- H2O [cytosol] + ATP [cytosol] + Zn2+ [extracellular space] -> ADP [cytosol] + Phosphate [cytosol] + Zn2+ [cytosol] + H+ [cytosol]. zinc transport via ABC system (EC 3.A.1.15.-, 7.2.2.s), encoded by THEXY_RS10075 and THEXY_RS10070 and THEXY_RS10080.
- H2O [cytosol] + ATP [cytosol] + K+ [extracellular space] -> ADP [cytosol] + Phosphate [cytosol] + H+ [cytosol] + K+ [cytosol]. K(+)-importing ATPase (EC 3.6.3.10, 3.6.3.12, 7.2.2.d), encoded by THEXY_RS04490 or THEXY_RS04495 or THEXY_RS04485.
- H2O [cytosol] + ATP [cytosol] + fe3 [extracellular space] -> ADP [cytosol] + Phosphate [cytosol] + H+ [cytosol] + fe3 [cytosol]. ATP phosphohydrolase (ferric-ion-transporting) (EC 3.6.3.30, 7.2.2.e), no gene assigned.
- H2O [cytosol] + ATP [cytosol] + Hg2+ [cytosol] -> ADP [cytosol] + Phosphate [cytosol] + H+ [cytosol] + Hg2+ [extracellular space]. Mercury (Hg+2) ABC transporter, encoded by THEXY_RS03170 and THEXY_RS02945.
- Sulfate + H+ -> 2 O2 + H2S in the cytosol. Hydrogen sulfide oxidation, no gene assigned.

Genes: THEXY_RS03170, THEXY_RS02945, THEXY_RS10050, THEXY_RS05575, THEXY_RS05560, THEXY_RS05565, THEXY_RS05570, THEXY_RS10075, THEXY_RS10070, THEXY_RS10080, THEXY_RS04490, THEXY_RS04495, THEXY_RS04485